AGORA 1.03 Propionibacterium propionicum F0230a: Pyruvate metabolism
Organism: Propionibacterium propionicum F0230a
15 reactions and 19 genes.

1. acetate kinase (ACKr), EC 2.7.2.1, 2.7.2.15
   acetate + ATP <=> Acetyl phosphate + ADP  (cytosol)
   Genes: g.27741.CDS.234

2. phosphotransacetylase (PTAr), EC 2.3.1.8
   Acetyl-CoA + phosphate <=> Acetyl phosphate + CoA  (cytosol)
   Genes: g.27741.CDS.329

3. 2-Oxogluterate synthase (AKGS)
   CO2 + NADH + Succinyl-CoA => 2-Oxoglutarate + CoA + NAD+  (cytosol)
   Genes: 767029.3.peg.1363

4. alcohol dehydrogenase (glycerol) (ALCD19), EC 1.1.1.21, 1.1.1.72
   D-Glyceraldehyde + H+ + NADH <=> Glycerol + NAD+  (cytosol)
   Genes: g.27741.CDS.2035 or g.27741.CDS.865 or g.27741.CDS.1839

5. Dihydroxyacetone phosphotransferase (DHAPT), EC 2.7.1.121
   glycerone + Phosphoenolpyruvate => Dihydroxyacetone phosphate + pyruvate  (cytosol)
   Genes: (g.27741.CDS.2321 or g.27741.CDS.389) or g.27741.CDS.51

6. D-Lactate Dehydrogenase (LDH_D), EC 1.1.1.28
   (R)-lactate + NAD+ <=> H+ + NADH + pyruvate  (cytosol)

7. L-Lactate dehydrogenase, reversible (L_LACDr)
   2 Ferricytochrome c + (S)-lactate <=> 2 Ferrocytochrome C + 2 H+ + pyruvate  (cytosol)
   Genes: g.27741.CDS.746 or g.27741.CDS.1659

8. pyruvate formate lyase (PFL), EC 2.3.1.54
   CoA + pyruvate => Acetyl-CoA + Formate  (cytosol)
   Genes: (g.27741.CDS.434 or g.27741.CDS.343) or g.27741.CDS.358

9. acetaldehyde dehydrogenase (acetylating) (ACALD), EC 1.2.1.10
   acetaldehyde + CoA + NAD+ <=> Acetyl-CoA + H+ + NADH  (cytosol)
   Genes: g.27741.CDS.2035 or g.27741.CDS.1839

10. Acetyl-CoA:carbon-dioxide ligase (ADP-forming) (ACCOACL)
   Acetyl-CoA + Carboxybiotin-carboxyl-carrier protein => Holocarboxylase (biotin covalent bound to Lys residue of apoC) + Malonyl-CoA  (cytosol)
   Genes: g.27741.CDS.744 and g.27741.CDS.744

11. Pyruvate-flavodoxin oxidoreductase (EC 1.2.7.-) (POR4)
   Acetyl-CoA + CO2 + Reduced ferredoxin <=> CoA + Oxidized ferredoxin + H+ + pyruvate  (cytosol)
   Genes: g.27741.CDS.849

12. Hydroxyacylglutathione Hydrolase (GLYOX), EC 3.1.2.6
   H2O + (R)-S-lactoylglutathionate(1-) => Reduced glutathione + H+ + (R)-lactate  (cytosol)
   Genes: g.27741.CDS.1392

13. S lactate acetaldehyde lyase formate forming, irreversible (LACLi)
   (S)-lactate => acetaldehyde + Formate  (cytosol)
   Genes: g.27741.CDS.373 or g.27741.CDS.2459

14. L-Lactate dehydrogenase (ubiquinone) (L_LACD2), EC 1.1.2.3
   (S)-lactate + Ubiquinone-8 => pyruvate + Ubiquinol-8  (cytosol)
   Genes: g.27741.CDS.746 or g.27741.CDS.1659

15. L-Lactate dehydrogenase (menaquinone) (L_LACD3), EC 1.1.2.3
   (S)-lactate + Menaquinone 8 => Menaquinol 8 + pyruvate  (cytosol)
   Genes: g.27741.CDS.1659 or g.27741.CDS.746

Genes: g.27741.CDS.2035, g.27741.CDS.1839, g.27741.CDS.744, g.27741.CDS.234, 767029.3.peg.1363, g.27741.CDS.865, g.27741.CDS.2321, g.27741.CDS.389, g.27741.CDS.51, g.27741.CDS.1392, g.27741.CDS.373, g.27741.CDS.2459, g.27741.CDS.746, g.27741.CDS.1659, g.27741.CDS.434, g.27741.CDS.343, g.27741.CDS.358, g.27741.CDS.849, g.27741.CDS.329